Cardiolipin Biosynthesis CL(16:0/22:6(4Z,7Z,10Z,13Z,16Z,19Z)/18:1(9Z)/18:1(9Z)) (SMP0092934, PW093955)

Organism: Rattus norvegicus
Category: Metabolite Pathway / Metabolic

Description
Cardiolipin (CL) is an important component of the inner mitochondrial membrane where it constitutes about 20% of the total lipid composition. It is essential for the optimal function of numerous enzymes that are involved in mitochondrial energy metabolism (Wikipedia). Cardiolipin biosynthesis occurs mainly in the mitochondria, but there also exists an alternative synthesis route for CDP-diacylglycerol that takes place in the endoplasmic reticulum. This second route may supplement this pathway. All membrane-localized enzymes are coloured dark green in the image. First, dihydroxyacetone phosphate (or glycerone phosphate) from glycolysis is used by the cytosolic enzyme glycerol-3-phosphate dehydrogenase [NAD(+)] to synthesize sn-glycerol 3-phosphate. Second, the mitochondrial outer membrane enzyme glycerol-3-phosphate acyltransferase esterifies an acyl-group to the sn-1 position of sn-glycerol 3-phosphate to form 1-acyl-sn-glycerol 3-phosphate (lysophosphatidic acid or LPA). Third, the enzyme 1-acyl-sn-glycerol-3-phosphate acyltransferase converts LPA into phosphatidic acid (PA or 1,2-diacyl-sn-glycerol 3-phosphate) by esterifying an acyl-group to the sn-2 position of the glycerol backbone. PA is then transferred to the inner mitochondrial membrane to continue cardiolipin synthesis. Fourth, magnesium-dependent phosphatidate cytidylyltransferase catalyzes the conversion of PA into CDP-diacylglycerol. Fifth, CDP-diacylglycerol--glycerol-3-phosphate 3-phosphatidyltransferase synthesizes phosphatidylglycerophosphate (PGP). Sixth, phosphatidylglycerophosphatase and protein-tyrosine phosphatase dephosphorylates PGP to form phosphatidylglycerol (PG). Last, cardiolipin synthase catalyzes the synthesis of cardiolipin by transferring a phosphatidyl group from a second CDP-diacylglycerol to PG. It requires a divalent metal cation cofactor.

Reactions
1. NADH + Dihydroxyacetone phosphate + Hydrogen Ion => NAD + Glycerol 3-phosphate; enzyme: Glycerol-3-phosphate dehydrogenase [NAD(+)], cytoplasmic (Gpd1l)
2. Palmityl-CoA + Glycerol 3-phosphate => Coenzyme A + LPA(16:0/0:0); enzyme: Glycerol-3-phosphate acyltransferase 2, mitochondrial (Gpat2)
3. Docosahexaenoyl-CoA + LPA(16:0/0:0) => Coenzyme A + PA(16:0/22:6(4Z,7Z,10Z,13Z,16Z,19Z)); enzyme: 1-acylglycerol-3-phosphate O-acyltransferase 1
4. Transport: PA(16:0/22:6(4Z,7Z,10Z,13Z,16Z,19Z)) [Mitochondrial Outer Membrane] => PA(16:0/22:6(4Z,7Z,10Z,13Z,16Z,19Z)) [Mitochondrial Inner Membrane]
5. Cytidine triphosphate + PA(16:0/22:6(4Z,7Z,10Z,13Z,16Z,19Z)) => CDP-DG(16:0/22:6(4Z,7Z,10Z,13Z,16Z,19Z)) + Pyrophosphate; enzyme: Phosphatidate cytidylyltransferase (Cds2); EC 2.7.7.41
6. CDP-DG(16:0/22:6(4Z,7Z,10Z,13Z,16Z,19Z)) + Glycerol 3-phosphate => Cytidine monophosphate + PGP(16:0/22:6(4Z,7Z,10Z,13Z,16Z,19Z)); enzyme: CDP-diacylglycerol--glycerol-3-phosphate 3-phosphatidyltransferase (Pgs1); EC 2.7.8.5
7. Water + PGP(16:0/22:6(4Z,7Z,10Z,13Z,16Z,19Z)) => PG(16:0/22:6(4Z,7Z,10Z,13Z,16Z,19Z)) + Phosphate; enzyme: Phosphatidylglycerophosphatase and protein-tyrosine phosphatase 1 (Ptpmt1)
8. CDP-DG(18:1(9Z)/18:1(9Z)) + PG(16:0/22:6(4Z,7Z,10Z,13Z,16Z,19Z)) => Cytidine monophosphate + CL(16:0/22:6(4Z,7Z,10Z,13Z,16Z,19Z)/18:1(9Z)/18:1(9Z)); enzyme: Cardiolipin synthase (CMP-forming) (Crls1)

Linked pathways
Glycolysis via Dihydroxyacetone phosphate

Proteins
Phosphatidate cytidylyltransferase (Cds2, G3V8W2); Phosphatidylglycerophosphatase and protein-tyrosine phosphatase 1 (Ptpmt1, G3V7B6); CDP-diacylglycerol--glycerol-3-phosphate 3-phosphatidyltransferase (Pgs1, D4A5W8); Cardiolipin synthase (CMP-forming) (Crls1, Q5U2V5); Glycerol-3-phosphate dehydrogenase [NAD(+)] (Gpd1l, D3ZAP9); Glycerol-3-phosphate acyltransferase 2, mitochondrial (Gpat2, D3ZI76); 1-acylglycerol-3-phosphate O-acyltransferase 1

Metabolites
CDP-DG(16:0/22:6(4Z,7Z,10Z,13Z,16Z,19Z)); CDP-DG(18:1(9Z)/18:1(9Z)); CL(16:0/22:6(4Z,7Z,10Z,13Z,16Z,19Z)/18:1(9Z)/18:1(9Z)); Coenzyme A; Cytidine monophosphate; Cytidine triphosphate; Dihydroxyacetone phosphate; Docosahexaenoyl-CoA; Glycerol 3-phosphate; Hydrogen Ion; LPA(16:0/0:0); NAD; NADH; PA(16:0/22:6(4Z,7Z,10Z,13Z,16Z,19Z)); PG(16:0/22:6(4Z,7Z,10Z,13Z,16Z,19Z)); PGP(16:0/22:6(4Z,7Z,10Z,13Z,16Z,19Z)); Palmityl-CoA; Phosphate; Pyrophosphate; Water

References
PMID 15057822, PMID 22673903, PMID 15489334, PMID 15632090